# De Novo Triacylglycerol Biosynthesis TG(20:1(11Z)/18:4(6Z,9Z,12Z,15Z)/24:1(15Z)) (PW173506)

Organism: Rattus norvegicus
Category: Metabolic
Propagated by homology from PW023792

## Summary
A triglyceride (TG, triacylglycerol, TAG, or triacylglyceride) is an ester derived from glycerol and three fatty acids. Triglycerides are the main constituents of body fat in humans and other animals, as well as vegetable fat. They are also present in the blood to enable the bidirectional transference of adipose fat and blood glucose from the liver, and are a major component of human skin oils. (Wikipedia) De novo biosynthesis of triglycerides is also known as the phosphatidic acid pathway, and it is mainly associated with the liver and adipose tissue. All membrane-localized enzymes are coloured dark green in the image. First, dihydroxyacetone phosphate (or glycerone phosphate) from glycolysis is used by the cytosolic enzyme glycerol-3-phosphate dehydrogenase [NAD(+)] to synthesize sn-glycerol 3-phosphate. Second, the mitochondrial outer membrane enzyme glycerol-3-phosphate acyltransferase esterifies an acyl-group to the sn-1 position of sn-glycerol 3-phosphate to form 1-acyl-sn-glycerol 3-phosphate (lysophosphatidic acid or LPA). The next three steps are localized to the endoplasmic reticulum membrane. The enzyme 1-acyl-sn-glycerol-3-phosphate acyltransferase converts LPA into phosphatidic acid (1,2-diacyl-sn-glycerol 3-phosphate) by esterifying an acyl-group to the sn-2 position of the glycerol backbone. Next, magnesium-dependent phosphatidate phosphatase catalyzes the conversion of phosphatidic acid into diacylglycerol. Last, the enzyme diacylglycerol O-acyltransferase synthesizes triacylglycerol from diacylglycerol and a fatty acyl-CoA.

## Reactions among these elements
1. Dihydroxyacetone phosphate + NADH => Glycerol 3-phosphate + NAD; enzyme: Glycerol-3-phosphate dehydrogenase [NAD(+)], cytoplasmic
2. Gondoyl-CoA + Glycerol 3-phosphate => Coenzyme A + LysoPA(20:1(11Z)/0:0); enzyme: Glycerol-3-phosphate acyltransferase (Gpat2)
3. LysoPA(20:1(11Z)/0:0) + Stearidonoyl-CoA => Coenzyme A + PA(20:1(11Z)/18:4(6Z,9Z,12Z,15Z)); enzyme: 1-Acyl-sn-glycerol-3-phosphate acyltransferase
4. PA(20:1(11Z)/18:4(6Z,9Z,12Z,15Z)) + Water => DG(20:1(11Z)/18:4(6Z,9Z,12Z,15Z)/0:0) + Phosphate; enzyme: Phosphatidate phosphatase
5. DG(20:1(11Z)/18:4(6Z,9Z,12Z,15Z)/0:0) + Nervonoyl-CoA => TG(20:1(11Z)/18:4(6Z,9Z,12Z,15Z)/24:1(15Z)) + Coenzyme A; enzyme: Diacylglycerol O-acyltransferase

## Proteins
Glycerol-3-phosphate dehydrogenase [NAD(+)], cytoplasmic (Gpd1, Q5I0F4)

## Metabolites
Coenzyme A; DG(20:1(11Z)/18:4(6Z,9Z,12Z,15Z)/0:0); Dihydroxyacetone phosphate; Glycerol 3-phosphate; Gondoyl-CoA; Hydrogen Ion; LysoPA(20:1(11Z)/0:0); NAD; NADH; Nervonoyl-CoA; PA(20:1(11Z)/18:4(6Z,9Z,12Z,15Z)); Phosphate; Stearidonoyl-CoA; TG(20:1(11Z)/18:4(6Z,9Z,12Z,15Z)/24:1(15Z)); Water